Pathway: Thiamine metabolism - Streptomyces sp. WP-1
KEGG pathway strw00730
Organism: Streptomyces sp. WP-1 (Prokaryotes > Bacteria > Actinomycetota > Streptomyces)
Genes are placed on KEGG's reference pathway by orthology. The organism may not use every step.
Only part of this genome's gene assignments is listed here.
Class: Metabolism > Metabolism of cofactors and vitamins

[Thiamine biosynthesis, prokaryotes, AIR (+ DXP/glycine) => TMP/TPP (module M00895, partly present)]
Step 1: Sulfur-carrier protein => Adenylyl-[sulfur-carrier protein]. Reaction R07459.
Step 2: Adenylyl-[sulfur-carrier protein] => Thiocarboxy-[sulfur-carrier protein]. Reaction R07461.
Step 3: New starting compound: Glycine => Iminoglycine. Glycine + Oxygen <=> Iminoglycine + Hydrogen peroxide (R07463, EC 1.4.3.19). Catalysed by glycine oxidase: thiO (QHG49_25610).
Step 4: 1-Deoxy-D-xylulose 5-phosphate + Iminoglycine + Thiocarboxy-[sulfur-carrier protein] => 2-[(2R,5Z)-2-Carboxy-4-methylthiazol-5(2H)-ylidene]ethyl phosphate. Reaction R10247.
Step 5: 2-[(2R,5Z)-2-Carboxy-4-methylthiazol-5(2H)-ylidene]ethyl phosphate => 2-(2-Carboxy-4-methylthiazol-5-yl)ethyl phosphate. Reaction R09977.
Step 6: New starting compound: Aminoimidazole ribotide => 4-Amino-2-methyl-5-(phosphooxymethyl)pyrimidine. Aminoimidazole ribotide + S-Adenosyl-L-methionine <=> 4-Amino-2-methyl-5-(phosphooxymethyl)pyrimidine + 5'-Deoxyadenosine + L-Methionine + Formate + CO (R03472, EC 4.1.99.17). Catalysed by phosphomethylpyrimidine synthase: thiC (QHG49_17880).
Step 7: 4-Amino-2-methyl-5-(phosphooxymethyl)pyrimidine => 4-Amino-5-hydroxymethyl-2-methylpyrimidine diphosphate. ATP + 4-Amino-2-methyl-5-(phosphooxymethyl)pyrimidine <=> ADP + 4-Amino-5-hydroxymethyl-2-methylpyrimidine diphosphate (R04509, EC 2.7.4.7). Catalysed by hydroxymethylpyrimidine/phosphomethylpyrimidine kinase: thiD (QHG49_10790).
Step 8: 4-Amino-5-hydroxymethyl-2-methylpyrimidine diphosphate + 2-(2-Carboxy-4-methylthiazol-5-yl)ethyl phosphate => Thiamin monophosphate. 4-Amino-5-hydroxymethyl-2-methylpyrimidine diphosphate + 2-(2-Carboxy-4-methylthiazol-5-yl)ethyl phosphate <=> Thiamin monophosphate + Diphosphate + CO2 (R10712, EC 2.5.1.3). Catalysed by thiamine-phosphate pyrophosphorylase: thiE (QHG49_25630).
Step 9: Thiamin monophosphate => Thiamin diphosphate. ATP + Thiamin monophosphate <=> ADP + Thiamin diphosphate (R00617, EC 2.7.4.16). Catalysed by thiamine-monophosphate kinase: QHG49_10795.

[Thiamine salvage pathway, HMP/HET => TMP (module M00899, partly present)]
Step 1: 5-(2-Hydroxyethyl)-4-methylthiazole => 4-Methyl-5-(2-phosphooxyethyl)thiazole. Reaction R04448.
Step 2: New starting compound: 4-Amino-5-hydroxymethyl-2-methylpyrimidine => 4-Amino-2-methyl-5-(phosphooxymethyl)pyrimidine. ATP + 4-Amino-5-hydroxymethyl-2-methylpyrimidine <=> ADP + 4-Amino-2-methyl-5-(phosphooxymethyl)pyrimidine (R03471, EC 2.7.1.49). Catalysed by hydroxymethylpyrimidine/phosphomethylpyrimidine kinase: thiD.
Step 3: 4-Amino-2-methyl-5-(phosphooxymethyl)pyrimidine => 4-Amino-5-hydroxymethyl-2-methylpyrimidine diphosphate. Reaction R04509 (thiD), as in step 7 of module M00895.
Step 4: 4-Amino-5-hydroxymethyl-2-methylpyrimidine diphosphate + 4-Methyl-5-(2-phosphooxyethyl)thiazole => Thiamin monophosphate. 4-Amino-5-hydroxymethyl-2-methylpyrimidine diphosphate + 4-Methyl-5-(2-phosphooxyethyl)thiazole <=> Diphosphate + Thiamin monophosphate (R03223, EC 2.5.1.3). Catalysed by thiamine-phosphate pyrophosphorylase: thiE.

[Further reactions]
* Thiamin monophosphate => Thiamine. Thiamin monophosphate + H2O <=> Thiamine + Orthophosphate (R02135, EC 3.1.3.100). Catalysed by ribosome biogenesis GTPase / thiamine phosphate phosphatase: rsgA (QHG49_07835), rsgA (QHG49_12515).
* Thiamin diphosphate => Thiamin monophosphate. Thiamin diphosphate + H2O <=> Thiamin monophosphate + Orthophosphate (R00615, EC 3.6.1.-). Catalysed by ribosome biogenesis GTPase / thiamine phosphate phosphatase: rsgA.
* D-Glyceraldehyde 3-phosphate + Pyruvate => 1-Deoxy-D-xylulose 5-phosphate. Pyruvate + D-Glyceraldehyde 3-phosphate <=> 1-Deoxy-D-xylulose 5-phosphate + CO2 (R05636, EC 2.2.1.7). Catalysed by 1-deoxy-D-xylulose-5-phosphate synthase: dxs (QHG49_05990), dxs (QHG49_08425).
